79604.0 (lanl/friendlyNets): Peptidoglycan biosynthesis
Organism: Denitrobacterium detoxificans
7 reactions and 4 genes.
The model file names no subsystems; reactions are grouped by the subsystem or pathway that their identifiers have in BiGG, VMH, KEGG or MetaCyc, so a group may be only a fragment of its pathway.

reaction | equation | compartment | EC | gene rule | PMID
UDP-N-acetylmuramoyl-L-alanyl-D-glutamyl-L-lysine:alanyl-D-alanine | UDP-N-acetylmuramoyl-L-alanyl-gamma-D-glutamyl-L-lysine + ATP + Ala-Ala => ADP + Phosphate + H+ + UDPMurAc(oyl-L-Ala-D-gamma-Glu-L-Lys-D-Ala-D-Ala) | cytosol | 6.3.2.10 | WP_066663144.1 | -
UDPMurAc(oyl-L-Ala-D-gamma-Glu-L-Lys-D-Ala-D-Ala):undecaprenyl-phosphate phospho-N-acetylmuramoyl-pentapeptide-transferase | Undecaprenylphosphate + UDPMurAc(oyl-L-Ala-D-gamma-Glu-L-Lys-D-Ala-D-Ala) <=> MurAc(oyl-L-Ala-D-gamma-Glu-L-Lys-D-Ala-D-Ala)-diphospho- undecaprenol + UMP | cytosol | 2.7.8.13 | WP_066663142.1 | -
UDP-N-acetylmuramoyl-L-alanyl-gamma-D-glutamyl-meso-2,6-diaminopimeloyl-D-alanyl-D-alanine:undecaprenyl-phosphate phospho-N-acetylmuramoyl-pentapeptide-transferase | UDP-N-acetylmuramoyl-L-alanyl-D-glutamyl-6-carboxy-L-lysyl-D-alanyl- D-alanine + Undecaprenylphosphate <=> UMP + Undecaprenyl-diphospho-N-acetylmuramoyl-L-alanyl-D-glutamyl-meso-2-6-diaminopimeloyl-D-alanyl-D-alanine | cytosol | 2.7.8.13 | WP_066663142.1 | -
UDP-N-acetyl-D-glucosamine:undecaprenyl-diphospho-N-acetylmuramoyl-L-alanyl-gamma-D-glutamyl-meso-2,6-diaminopimeloyl-D-alanyl-D-alanine 4-beta-N-acetylglucosaminlytransferase | UDP-N-acetylglucosamine + Undecaprenyl-diphospho-N-acetylmuramoyl-L-alanyl-D-glutamyl-meso-2-6-diaminopimeloyl-D-alanyl-D-alanine <=> UDP + Undecaprenyl-diphospho-N-acetylmuramoyl--N-acetylglucosamine-L-ala-D-glu-meso-2-6-diaminopimeloyl-D-ala-D-ala | cytosol | 2.4.1.227 | WP_066663135.1 | -
UDP-N-acetyl-D-glucosamine:N-acetyl-alpha-D-muramyl(oyl-L-Ala-gamma-D-Glu-L-Lys-D-Ala-D-Ala)-diphosphoundecaprenol 4-beta-N-acetylglucosaminlytransferase | UDP-N-acetylglucosamine + MurAc(oyl-L-Ala-D-gamma-Glu-L-Lys-D-Ala-D-Ala)-diphospho- undecaprenol <=> UDP + Undecaprenyl-diphospho-N-acetylmuramoyl-(N-acetylglucosamine)-L-alanyl-gamma-D-glutamyl-L-lysyl-D-alanyl-D-alanine | cytosol | 2.4.1.227 | WP_066663135.1 | -
Undecaprenyl-diphospho-N-acetylmuramoyl-(N-acetylglucosamine)-L-alanyl-gamma-D-glutamyl-L-lysyl-D-alanyl-D-alanine:ammonia ligase (ADP-forming) | Undecaprenyl-diphospho-N-acetylmuramoyl-(N-acetylglucosamine)-L-alanyl-gamma-D-glutamyl-L-lysyl-D-alanyl-D-alanine + ATP + NH3 => Undecaprenyl-diphospho-N-acetylmuramoyl-(N-acetylglucosamine)-L-alanyl-D-isoglutaminyl-L-lysyl-D-alanyl-D-alanine + ADP + Phosphate + H+ | cytosol | 6.3.5.- | WP_066661904.1 | -
Undecaprenyl-diphosphate phosphohydrolase | H2O + Bactoprenyl diphosphate => Phosphate + 2 H+ + Undecaprenylphosphate | cytosol | 3.6.1.27 | - | -

Genes: WP_066663135.1, WP_066663142.1, WP_066661904.1, WP_066663144.1